Cardiolipin Biosynthesis CL(14:0/i-14:0/i-20:0/a-21:0) (PW204971)

Organism: Homo sapiens
Category: Metabolic

Summary:
Cardiolipin (CL) is an important component of the inner mitochondrial membrane where it constitutes about 20% of the total lipid composition. It is essential for the optimal function of numerous enzymes that are involved in mitochondrial energy metabolism (Wikipedia). Cardiolipin biosynthesis occurs mainly in the mitochondria, but there also exists an alternative synthesis route for CDP-diacylglycerol that takes place in the endoplasmic reticulum. This second route may supplement this pathway. All membrane-localized enzymes are coloured dark green in the image. First, dihydroxyacetone phosphate (or glycerone phosphate) from glycolysis is used by the cytosolic enzyme glycerol-3-phosphate dehydrogenase [NAD(+)] to synthesize sn-glycerol 3-phosphate. Second, the mitochondrial outer membrane enzyme glycerol-3-phosphate acyltransferase esterifies an acyl-group to the sn-1 position of sn-glycerol 3-phosphate to form 1-acyl-sn-glycerol 3-phosphate (lysophosphatidic acid or LPA). Third, the enzyme 1-acyl-sn-glycerol-3-phosphate acyltransferase converts LPA into phosphatidic acid (PA or 1,2-diacyl-sn-glycerol 3-phosphate) by esterifying an acyl-group to the sn-2 position of the glycerol backbone. PA is then transferred to the inner mitochondrial membrane to continue cardiolipin synthesis. Fourth, magnesium-dependent phosphatidate cytidylyltransferase catalyzes the conversion of PA into CDP-diacylglycerol. Fifth, CDP-diacylglycerol--glycerol-3-phosphate 3-phosphatidyltransferase synthesizes phosphatidylglycerophosphate (PGP). Sixth, phosphatidylglycerophosphatase and protein-tyrosine phosphatase dephosphorylates PGP to form phosphatidylglycerol (PG). Last, cardiolipin synthase catalyzes the synthesis of cardiolipin by transferring a phosphatidyl group from a second CDP-diacylglycerol to PG. It requires a divalent metal cation cofactor.

Proteins:
Glycerol-3-phosphate dehydrogenase [NAD(+)], cytoplasmic (GPD1, P21695); 1-Acyl-sn-glycerol-3-phosphate acyltransferase epsilon (AGPAT5, Q9NUQ2); Phosphatidate cytidylyltransferase 2 (CDS2, O95674); CDP-diacylglycerol--glycerol-3-phosphate 3-phosphatidyltransferase, mitochondrial (PGS1, Q32NB8); Phosphatidylglycerophosphatase and protein-tyrosine phosphatase 1 (PTPMT1, Q8WUK0); Cardiolipin synthase (CRLS1, Q9UJA2); Glycerol-3-phosphate acyltransferase

Genes in the diagram:
GPAM

Metabolites:
CDP-DG(i-20:0/a-21:0); Coenzyme A; Cytidine monophosphate; Cytidine triphosphate; Dihydroxyacetone phosphate; Glycerol 3-phosphate; Hydrogen Ion; Isotetradecanoyl-CoA; LysoPA(14:0/0:0); NAD; NADH; PG(16:0/16:0); Phosphate; Pyrophosphate; Tetradecanoyl-CoA ; Water

Reactions among these elements:
1. Dihydroxyacetone phosphate + NADH => Glycerol 3-phosphate + NAD; catalyst: Glycerol-3-phosphate dehydrogenase [NAD(+)], cytoplasmic (GPD1)
2. Tetradecanoyl-CoA  + Glycerol 3-phosphate => Coenzyme A + LysoPA(14:0/0:0); catalyst: Glycerol-3-phosphate acyltransferase (GPAM), glycerol-3-phosphate acyltransferase

References:
PMID 16678169, PMID 21173190, PMID 22409430, PMID 18238778, PMID 16460752